One subsystem of 1618916.0 (lanl/friendlyNets), a genome-scale metabolic model of Parcubacteria group bacterium GW2011_GWC1_45_9: 12 reactions and 3 genes.
The model file names no subsystems; reactions are grouped by the subsystem or pathway that their identifiers have in BiGG, VMH, KEGG or MetaCyc, so a group may be only a fragment of its pathway.

reaction | equation | compartment | EC | gene rule | PMID
Proline dehydrogenase | FAD + L-Proline <-> FADH2 + 1-Pyrroline-5-carboxylate | cytosol | 1.5.99.8 | MBI4127777.1 | -
L-Arginine amidinohydrolase | L-Arginine + H2O -> Ornithine + Urea | cytosol | 3.5.3.1 | MBI4128334.1 | -
L-ornithine carboxy-lyase (putrescine-forming) | Ornithine + H+ -> CO2 + Putrescine | cytosol | 4.1.1.17 | - | -
carboxyspermidine:NADP+ oxidoreductase | NADPH + H+ + Putrescine + L-Aspartate4-semialdehyde -> H2O + NADP + (2S)-2-amino-5-[(3-aminopropyl)amino]pentanoate | cytosol | 1.5.1.-, 1.5.1.43 | - | -
carboxyspermidine carboxy-lyase (spermidine-forming) | (2S)-2-amino-5-[(3-aminopropyl)amino]pentanoate + H+ -> CO2 + Spermidine | cytosol | 4.1.1.-, 4.1.1.96 | - | -
4-Aminobutyraldehyde:NAD+ oxidoreductase | 4-Aminobutanal + H2O + NADP -> GABA + NADPH + 2 H+ | cytosol | 1.2.1.3 | MBI4128176.1 | -
4-aminobutanal:NAD+ 1-oxidoreductase | H2O + NAD + 4-Aminobutanal -> NADH + 2 H+ + GABA | cytosol | 1.2.1.-, 1.2.1.19, 1.2.1.3 | MBI4128176.1 | -
L-Glutamate 5-semialdehyde:NAD+ oxidoreductase | L-Glutamate5-semialdehyde + H2O + NAD -> NADH + L-Glutamate + 2 H+ | cytosol | 1.2.1.88, 1.5.1.12 | MBI4127777.1 | -
ATP:L-glutamate 5-phosphotransferase | ATP + L-Glutamate -> L-Glutamyl 5-phosphate + ADP | cytosol | 2.7.2.11 | - | -
L-glutamate-5-semialdehyde:NADP+ 5-oxidoreductase (phosphorylating) | NADPH + H+ + L-Glutamyl 5-phosphate -> NADP + Phosphate + L-Glutamate5-semialdehyde | cytosol | 1.2.1.41 | - | -
L-glutamate 5-semialdehyde dehydratase (spontaneous) | L-Glutamate5-semialdehyde -> H2O + H+ + 1-Pyrroline-5-carboxylate | cytosol | - | - | -
L-Ornithine:2-oxo-acid aminotransferase | L-Glutamate + L-Glutamate5-semialdehyde -> 2-Oxoglutarate + Ornithine | cytosol | 2.6.1.13 | - | -

Subsystem: Arginine and proline metabolism